NAD/NADP-NADH/NADPH cytosolic interconversion (yeast) in an organism or community that the file does not name
Subsystem of sf301 (PaulineGHG/aucomana), a genome-scale metabolic model of an organism or community that the file does not name. It holds 4 reactions and 4 genes.

1. glucose-6-phosphate dehydrogenase
   D-glucopyranose 6-phosphate + NADP+ => 6-phospho D-glucono-1,5-lactone + NADPH + H+  (cytosol)
   Genes: SF1862

2. isocitrate dehydrogenase
   D-threo-isocitrate + NADP+ <=> 2-oxoglutarate + CO2 + NADPH  (cytosol)
   Genes: SF1155

3. ATP:NAD+ 2'-phosphotransferase
   NAD+ + ATP => H+ + NADP+ + ADP  (cytosol)
   Genes: SF2674

4. Acetaldehyde:NADP+ oxidoreductase
   acetaldehyde + NADP+ + H2O => acetate + NADPH + 2 H+  (cytosol)
   Genes: SF3626

Genes: SF1862, SF1155, SF2674, SF3626